A KEGG organism pathway
Organism: Novosphingobium sp. BL-52-GroH (Prokaryotes > Bacteria > Alphaproteobacteria > Novosphingobium)
Genes are placed on KEGG's reference pathway by orthology. The organism may not use every step.
Only part of this genome's gene assignments is listed here.

Reactions:
- dTDP-glucose => dTDP-4-oxo-6-deoxy-D-glucose. dTDP-glucose <=> dTDP-4-oxo-6-deoxy-D-glucose + H2O (R06513, EC 4.2.1.46). Catalysed by dTDP-glucose 4,6-dehydratase: rfbB (ACFFDA_19485).

Name of this pathway: Acarbose and validamycin biosynthesis - Novosphingobium sp. BL-52-GroH
KEGG pathway novb00525
Class: Metabolism > Biosynthesis of other secondary metabolites
